platensimycin biosynthesis in an organism or community that the file does not name
Subsystem of filtered-Reactions.tbl (DriesClose/Validation-PaRMMoSaHN), a genome-scale metabolic model of an organism or community that the file does not name. It holds 20 reactions and 4 genes.

1. Succinyl-CoA:acetyl-CoA C-acyltransferase (rxn00598_c0), EC 2.3.1.9, 2.3.1.16
   CoA + 3-Oxoadipyl-CoA -> Acetyl-CoA + Succinyl-CoA  (cytosol)
   Genes: BCPNCO_14705 or BCPNCO_19510
   KEGG R00829; MetaNetX MNXR94967

2. acetyl-CoA:propanoyl-CoA 2-C-acetyltransferase (rxn00676_c0), EC 2.3.1.9, 2.3.1.16
   Acetyl-CoA + Propionyl-CoA <-> CoA + 2-Methylacetoacetyl-CoA  (cytosol)
   Genes: BCPNCO_14705 or BCPNCO_19510
   KEGG R00927; MetaNetX MNXR95195

3. butanoyl-CoA:acetyl-CoA C-butanoyltransferase (rxn00874_c0), EC 2.3.1.9, 2.3.1.16
   Acetyl-CoA + Butyryl-CoA <-> CoA + 3-Oxohexanoyl-CoA  (cytosol)
   Genes: BCPNCO_14705 or BCPNCO_19510
   KEGG R01177; MetaNetX MNXR95196

4. Octanoyl-CoA:acetyl-CoA C-acyltransferase (rxn02680_c0), EC 2.3.1.9, 2.3.1.16
   Acetyl-CoA + Octanoyl-CoA <-> CoA + 3-Oxodecanoyl-CoA  (cytosol)
   Genes: BCPNCO_14705 or BCPNCO_19510
   KEGG R03778; MetaNetX MNXR95198

5. myristoyl-CoA:acetylCoA C-myristoyltransferase (rxn02804_c0), EC 2.3.1.9, 2.3.1.16
   Acetyl-CoA + Myristoyl-CoA <-> CoA + 3-Oxopalmitoyl-CoA  (cytosol)
   Genes: BCPNCO_14705 or BCPNCO_19510
   KEGG R03991; MetaNetX MNXR95203

6. Decanoyl-CoA:acetyl-CoA C-acyltransferase (rxn03243_c0), EC 2.3.1.9, 2.3.1.16
   Acetyl-CoA + Decanoyl-CoA <-> CoA + 3-Oxododecanoyl-CoA  (cytosol)
   Genes: BCPNCO_14705 or BCPNCO_19510
   KEGG R04742; MetaNetX MNXR95200

7. Hexanoyl-CoA:acetyl-CoA C-acyltransferase (rxn03248_c0), EC 2.3.1.9, 2.3.1.16
   Acetyl-CoA + Hexanoyl-CoA <-> CoA + 3-Oxooctanoyl-CoA  (cytosol)
   Genes: BCPNCO_14705 or BCPNCO_19510
   KEGG R04747; MetaNetX MNXR109092

8. rxn03796 (rxn03796_c0), EC 2.3.1.9, 2.3.1.16
   CoA + Benzoyl acetyl-CoA <-> H+ + Acetyl-CoA + Benzoyl-CoA  (cytosol)
   Genes: BCPNCO_14705 or BCPNCO_19510
   KEGG R05506; MetaNetX MNXR109642

9. Acyl-CoA:acetyl-CoA C-acyltransferase (rxn05831_c0), EC 2.3.1.9, 2.3.1.16
   Acetyl-CoA + Acyl-CoA <-> CoA + 3-Oxoacyl-CoA  (cytosol)
   Genes: BCPNCO_14705 or BCPNCO_19510
   KEGG R00391; MetaNetX MNXR100928

10. Lauroyl-CoA:acetyl-CoA C-acyltransferase (rxn06510_c0), EC 2.3.1.9, 2.3.1.16
   Acetyl-CoA + Lauroyl-CoA <-> CoA + 3-Oxotetradecanoyl-CoA  (cytosol)
   Genes: BCPNCO_14705 or BCPNCO_19510
   KEGG R03858; MetaNetX MNXR95201

11. rxn07681 (rxn07681_c0), EC 2.3.1.9, 2.3.1.16
   Acetyl-CoA + OPC6-CoA <-> CoA + 3-Oxo-OPC8-CoA  (cytosol)
   Genes: BCPNCO_14705 or BCPNCO_19510
   KEGG R07891; MetaNetX MNXR111474

12. rxn07685 (rxn07685_c0), EC 2.3.1.9, 2.3.1.16
   Acetyl-CoA + OPC4-CoA <-> CoA + 3-Oxo-OPC6-CoA  (cytosol)
   Genes: BCPNCO_14705 or BCPNCO_19510
   KEGG R07895; MetaNetX MNXR111478

13. rxn07689 (rxn07689_c0), EC 2.3.1.9, 2.3.1.16
   Acetyl-CoA + (+)-7-Isojasmonic acid CoA <-> CoA + 3-Oxo-OPC4-CoA  (cytosol)
   Genes: BCPNCO_14705 or BCPNCO_19510
   KEGG R07899; MetaNetX MNXR111482

14. rxn07727 (rxn07727_c0), EC 2.3.1.9, 2.3.1.16
   Acetyl-CoA + (4Z,7Z,10Z,13Z,16Z,19Z)-Docosahexaenoyl-CoA <-> CoA + (6Z,9Z,12Z,15Z,18Z,21Z)-3-Oxotetracosahexa-6,9,12,15,18,21-enoyl-CoA  (cytosol)
   Genes: BCPNCO_14705 or BCPNCO_19510
   KEGG R07937; MetaNetX MNXR111520

15. rxn07743 (rxn07743_c0), EC 2.3.1.9, 2.3.1.16
   Acetyl-CoA + (4Z,7Z,10Z,13Z,16Z)-Docosapentaenoyl-CoA <-> CoA + (6Z,9Z,12Z,15Z,18Z)-3-Oxotetracosapenta-6,9,12,15,18-enoyl-CoA  (cytosol)
   Genes: BCPNCO_14705 or BCPNCO_19510
   KEGG R07953; MetaNetX MNXR111536

16. 7-methyl-3-oxo-6-octenoyl-CoA:acetyl-CoA C-acyltransferase (rxn07880_c0), EC 2.3.1.9, 2.3.1.16
   CoA + 7-Methyl-3-oxo-6-octenoyl-CoA <-> Acetyl-CoA + 5-Methylhex-4-enoyl-CoA  (cytosol)
   Genes: BCPNCO_14705 or BCPNCO_19510
   KEGG R08091; MetaNetX MNXR111670

17. 3-methylcrotonyl-CoA:acetyl-CoA C-acyltransferase (rxn07884_c0), EC 2.3.1.9, 2.3.1.16
   CoA + 5-Methyl-3-oxo-4-hexenoyl-CoA <-> H+ + Acetyl-CoA + Dimethylacryloyl-CoA  (cytosol)
   Genes: BCPNCO_14705 or BCPNCO_19510
   KEGG R08095; MetaNetX MNXR111674

18. L-Aspartate-4-semialdehyde:NADP+ oxidoreductase (phosphorylating) (rxn01643_c0), EC 1.2.1.11
   Phosphate + NADP + L-Aspartate4-semialdehyde <-> H+ + NADPH + 4-Phospho-L-aspartate  (cytosol)
   Genes: BCPNCO_00135 or BCPNCO_03090
   KEGG R02291; MetaNetX MNXR96039

19. acetyl-CoA C-acyltransferase, putative / 3-ketoacyl-CoA thiolase, putative (rxn03288_c0), EC 2.3.1.9, 2.3.1.16
   CoA + 3alpha,7alpha-Dihydroxy-5beta-24-oxocholestanoyl-CoA -> Propionyl-CoA + Chenodeoxyglycocholoyl-CoA  (cytosol)
   Genes: BCPNCO_14705 or BCPNCO_19510

20. 3-ketoacyl-CoA thiolase (rxn08767_c0), EC 2.3.1.9, 2.3.1.16
   CoA + 3-Oxostearoyl-CoA -> H+ + Acetyl-CoA + Palmitoyl-CoA  (cytosol)
   Genes: BCPNCO_14705 or BCPNCO_19510

Genes: BCPNCO_14705, BCPNCO_19510, BCPNCO_00135, BCPNCO_03090